iMK_draft05 (jdtibochab/sensitivityAnalysis): Carbohydrates and related molecules
Organism: an organism or community that the file does not name
9 reactions and 12 genes.
The model file names no subsystems; reactions are grouped by the subsystem or pathway that their identifiers have in BiGG, VMH, KEGG or MetaCyc, so a group may be only a fragment of its pathway.

1. Aldehyde dehydrogenase  NAD, EC 1.2.1.3
   H2O + NAD+ + Imidazole 4 acetaldehyde -> 2 H+ + NADH + Imidazole 4 acetate  (cytosol)
   Genes: CylT004704-RA or CylT005072-RA or CylT007145-RA or CylT007315-RA or CylT007468-RA

2. Aldehyde dehydrogenase  D Glucuronolactone  NADH, EC 1.2.1.3
   2 H2O + NAD+ + D Glucurone -> 3 H+ + NADH + D-Glucarate  (cytosol)
   Genes: CylT004704-RA or CylT005072-RA or CylT007145-RA or CylT007315-RA or CylT007468-RA

3. Aldehyde dehydrogenase  octanal  NAD, EC 1.2.1.3
   H2O + NAD+ + Octanal -> 2 H+ + NADH + Octanoate (n-C8:0)  (cytosol)
   Genes: CylT004704-RA or CylT005072-RA or CylT007145-RA or CylT007315-RA or CylT007468-RA

4. Arabinose reductase, EC 1.1.1.2, 1.1.1.21
   H+ + NADPH + L-Arabinose <-> NADP+ + L Arabinitol  (cytosol)
   Genes: CylT001643-RA

5. Beta glucosidase  cellobiose, EC 3.2.1.21, 3.2.1.74
   H2O + Cellobiose -> 2 D-Glucose  (extracellular space)
   Genes: CylT010942-RA or CylT021866-RA or CylT027019-RA

6. Beta glucosidase  methyl alpha D glucoside, EC 3.2.1.21
   H2O + Alpha Methyl D glucoside -> D-Glucose + Methanol  (extracellular space)
   Genes: CylT010942-RA or CylT021866-RA or CylT027019-RA

7. Beta glucosidase, EC 3.2.1.21
   H2O + Beta Methylglucoside -> D-Glucose + Methanol  (extracellular space)
   Genes: CylT010942-RA or CylT021866-RA or CylT027019-RA

8. Inositol 2-dehydrogenase, EC 1.1.1.18
   Myo-Inositol + NAD+ -> H+ + NADH + 2-Inosose  (cytosol)
   Genes: CylT015244-RA or CylT024856-RA

9. Phosphate acetyltransferase, EC 2.3.1.222, 2.3.1.8
   Phosphate + Propanoyl-CoA -> CoA + Propanoyl phosphate  (cytosol)
   Genes: CylT006016-RA

Genes: CylT004704-RA, CylT005072-RA, CylT007145-RA, CylT007315-RA, CylT007468-RA, CylT001643-RA, CylT010942-RA, CylT021866-RA, CylT027019-RA, CylT015244-RA, CylT024856-RA, CylT006016-RA